Vitamin B6 metabolism in Salinibacter ruber (strain M8)
Subsystem of Path2Models BMID000000140285, a genome-scale metabolic model of Salinibacter ruber (strain M8). It holds 17 reactions and 16 genes.
The model assigns no subsystems; reactions are grouped by the KEGG pathway of their KEGG reaction, so a group may be only a fragment of its pathway. Arrows are two-way because the pipeline did not curate directions.

reaction | equation | compartment | EC | gene rule | PMID
Pyridoxamine-5'-phosphate:oxygen oxidoreductase (deaminating) | H2O + pyridoxamine 5'-phosphate(1-) + dioxygen ⇌ NH4(+) + pyridoxal 5'-phosphate + hydrogen peroxide | intracellular | 1.4.3.5 | SRM_00630 or MetaCyc_GCIK_2812_MONOMER or MetaCyc_GCIK_2813_MONOMER | -
Pyridoxamine:oxygen oxidoreductase (deaminating) | H2O + dioxygen + pyridoxaminium(1+) ⇌ NH4(+) + hydrogen peroxide + pyridoxal | intracellular | 1.4.3.5 | SRM_00630 | -
Pyridoxine:oxygen oxidoreductase (deaminating) | dioxygen + pyridoxine ⇌ hydrogen peroxide + pyridoxal | intracellular | 1.1.3.12, 1.4.3.5 | SRM_00630 | -
Pyridoxine:NADP+ 4-oxidoreductase | H(+) + pyridoxal + NADPH ⇌ pyridoxine + NADP(+) | intracellular | 1.1.1.65 | SRM_00630 | -
ATP:pyridoxine 5'-phosphotransferase | H(+) + pyridoxine 5'-phosphate(2-) + ADP ⇌ ATP + pyridoxine | intracellular | 2.7.1.-, 2.7.1.35 | - | -
ATP:pyridoxal 5'-phosphotransferase | H(+) + pyridoxal 5'-phosphate + ADP ⇌ ATP + pyridoxal | intracellular | 2.7.1.35 | - | -
pyridoxal-5'-phosphate phosphohydrolase | pyridoxal + phosphate ⇌ pyridoxal 5'-phosphate + H2O | intracellular | 3.1.3.74 | MetaCyc_GCIK_2734_MONOMER | -
Pyridoxine 5-phosphate:oxygen oxidoreductase | dioxygen + pyridoxine 5'-phosphate(2-) ⇌ pyridoxal 5'-phosphate + hydrogen peroxide | intracellular | 1.4.3.5 | SRM_00630 or MetaCyc_GCIK_2812_MONOMER or MetaCyc_GCIK_2813_MONOMER | -
Pyridoxamine-5'-phosphate:2-oxoglutarate aminotransferase | pyruvate + pyridoxamine 5'-phosphate(1-) ⇌ D-alanine zwitterion + pyridoxal 5'-phosphate | intracellular | 2.6.1.54, 4.1.3.38 | MetaCyc_GCIK_2061_MONOMER or MetaCyc_GCIK_2062_MONOMER or MetaCyc_GCIK_2458_MONOMER | -
pyridoxine 5'-phosphate synthase | H(+) + 2 H2O + pyridoxine 5'-phosphate(2-) + phosphate ⇌ 3-ammonio-2-oxopropyl phosphate(1-) + 1-deoxy-D-xylulose 5-phosphate(2-) | intracellular | 2.6.99.2 | SRM_02297 or MetaCyc_GCIK_2814_MONOMER | -
R07406 | 2 H(+) + (2S)-2-amino-3-oxo-4-(phosphonatooxy)butanoate ⇌ 3-ammonio-2-oxopropyl phosphate(1-) + CO(2) | intracellular | 1.1.1.262 | - | -
ATP:pyridoxal 5'-phosphotransferase | H(+) + pyridoxamine 5'-phosphate(1-) + ADP ⇌ ATP + pyridoxaminium(1+) | intracellular | 2.7.1.35 | - | -
O-Phospho-4-hydroxy-L-threonine phospho-lyase (adding water) | H2O + 4-(phosphonooxy)-L-threonine ⇌ 4-hydroxy-L-threonine + phosphate | intracellular | 4.2.3.1 | SRM_02597 | -
NAD-dependent threonine 4-phosphate dehydrogenase | 2 H(+) + NADH(2-) + (2S)-2-amino-3-oxo-4-(phosphonatooxy)butanoate ⇌ 4-(phosphonooxy)-L-threonine + NAD(+) | intracellular | 1.1.1.262 | SRM_01203 or MetaCyc_GCIK_2810_MONOMER | -
4-phospho-D-erythronate:NAD+ 2-oxidoreductase | H(+) + NADH(2-) + (R)-3-hydroxy-2-oxo-4-(phosphonatoooxy)butanoate ⇌ 4-O-phosphonato-D-erythronate(3-) + NAD(+) | intracellular | 1.1.1.290 | SRM_02299 or MetaCyc_GCIK_2811_MONOMER | -
D-erythrose 4-phosphate:NAD+ oxidoreductase | H2O + D-erythrose 4-phosphate(2-) + NAD(+) ⇌ 2 H(+) + NADH(2-) + 4-O-phosphonato-D-erythronate(3-) | intracellular | 1.2.1.72 | - | -
O-Phospho-4-hydroxy-L-threonine:2-oxoglutarate aminotransferase | 2-oxoglutarate + 4-(phosphonooxy)-L-threonine ⇌ (R)-3-hydroxy-2-oxo-4-(phosphonatoooxy)butanoate + L-glutamate | intracellular | 2.6.1.52 | SRM_02433 or MetaCyc_GCIK_3100_MONOMER | -

Genes: SRM_00630, MetaCyc_GCIK_2812_MONOMER, MetaCyc_GCIK_2813_MONOMER, SRM_02597, SRM_01203, MetaCyc_GCIK_2810_MONOMER, SRM_02433, MetaCyc_GCIK_3100_MONOMER, SRM_02299, MetaCyc_GCIK_2811_MONOMER, SRM_02297, MetaCyc_GCIK_2814_MONOMER, MetaCyc_GCIK_2734_MONOMER, MetaCyc_GCIK_2061_MONOMER, MetaCyc_GCIK_2062_MONOMER, MetaCyc_GCIK_2458_MONOMER